Galactose metabolism in Escherichia coli 3 3884
Subsystem of AGORA2 Escherichia coli 3 3884, a genome-scale metabolic model of Escherichia coli 3 3884, version 2.01. It holds 15 reactions and 25 genes.

1. galactose-6-phosphate isomerase (GAL6PI), EC 5.3.1.26
   6-Phospho-D-galactose <-> D-Tagatose 6-phosphate  (cytosol)
   Genes: WP_000151734.1 or EC33884_RS22200

2. Galactitol-1-phosphate dehydrogenase (GLTPD), EC 1.1.1.251
   Galactitol 1-phosphate + NAD+ <-> H+ + NADH + D-Tagatose 6-phosphate  (cytosol)
   Genes: (WP_000844198.1 or EC33884_RS01145) or (WP_000844198.1 or EC33884_RS01145)

3. galactonate dehydratase (GALCTND), EC 4.2.1.6
   D-Galactonate -> 2-Dehydro-3-deoxy-D-galactonate + H2O  (cytosol)
   Genes: EC33884_RS26240 or EC33884_RS26240

4. 2-dehydro-3-deoxygalactonokinase (DDGALK), EC 2.7.1.58
   2-Dehydro-3-deoxy-D-galactonate + ATP -> 2-Dehydro-3-deoxy-D-galactonate 6-phosphate + ADP + H+  (cytosol)
   Genes: EC33884_RS26230

5. 2-dehydro-3-deoxy-6-phosphogalactonate aldolase (DDPGALA), EC 4.1.2.21
   2-Dehydro-3-deoxy-D-galactonate 6-phosphate <-> Glyceraldehyde 3-phosphate + Pyruvate  (cytosol)
   Genes: EC33884_RS26235 or (WP_071531881.1 or WP_071524591.1 or EC33884_RS13405)

6. Tagatose-bisphosphate aldolase (TGBPA), EC 4.1.2.40
   D-Tagatose 1,6-biphosphate <-> Dihydroxyacetone phosphate + Glyceraldehyde 3-phosphate  (cytosol)
   Genes: EC33884_RS14055

7. galactitol-1-phosphate:NAD+ oxidoreductase (GTLPOR)
   Galactitol 1-phosphate + NAD+ <-> L-Tagatose 6-phosphate + NADH  (cytosol)
   Genes: EC33884_RS01145 or WP_000844198.1

8. 3-Ketolactose galactohydrolase (KLGH)
   3-Ketolactose + H2O <-> 3-Keto-beta-D-galactose + beta D-glucose  (cytosol)
   Genes: EC33884_RS11615

9. b-galactosidase (LACZ), EC 3.2.1.23
   H2O + Lactose -> D-Galactose + D-glucose  (cytosol)
   Genes: EC33884_RS11615 or EC33884_RS11615

10. Galactokinase (GALK), EC 2.7.1.6
   ATP + D-Galactose -> ADP + D-galactopyranose 1-phosphate + H+  (cytosol)
   Genes: EC33884_RS09325 or WP_000053407.1

11. Galactose-1-Phosphate Uridylyltransferase (GALT), EC 2.7.7.10, 2.7.7.64
   D-galactopyranose 1-phosphate + H+ + UTP <-> Diphosphate + UDP-D-galactose(2-)  (cytosol)
   Genes: WP_000191530.1 or EC33884_RS09320

12. UDPglucose 4-Epimerase (UDPG4E), EC 5.1.3.2
   UDPglucose <-> UDP-D-galactose(2-)  (cytosol)
   Genes: WP_001265438.1 or EC33884_RS09315 or EC33884_RS01370

13. UDPglucose-Hexose-1-Phosphate Uridylyltransferase (UGLT), EC 2.7.7.12
   D-galactopyranose 1-phosphate + UDPglucose <-> D-Glucose 1-phosphate + UDP-D-galactose(2-)  (cytosol)

14. UTP-Glucose-1-Phosphate Uridylyltransferase (GALU), EC 2.7.7.9
   D-Glucose 1-phosphate + H+ + UTP <-> Diphosphate + UDPglucose  (cytosol)
   Genes: WP_000718995.1 or EC33884_RS06550 or EC33884_RS01430 or WP_000183060.1 or EC33884_RS01375

15. 1,4-Lactone hydroxyacylhydrolase (LHAH)
   1,4-Lactone + H2O <-> 4-Hydroxyacid + H+  (cytosol)
   Genes: WP_000635545.1

Genes: EC33884_RS26230, EC33884_RS26235, WP_071531881.1, WP_071524591.1, EC33884_RS13405, WP_000151734.1, EC33884_RS22200, EC33884_RS26240, EC33884_RS09325, WP_000053407.1, WP_000191530.1, EC33884_RS09320, WP_000718995.1, EC33884_RS06550, EC33884_RS01430, WP_000183060.1, EC33884_RS01375, WP_000844198.1, EC33884_RS01145, EC33884_RS11615, WP_000635545.1, EC33884_RS14055, WP_001265438.1, EC33884_RS09315, EC33884_RS01370